Path2Models BMID000000140821: Pentose and glucuronate interconversions
Organism: Alkaliphilus oremlandii (strain OhILAs)
2 reactions and 3 genes.
The model assigns no subsystems; reactions are grouped by the KEGG pathway of their KEGG reaction, so a group may be only a fragment of its pathway. Arrows are two-way because the pipeline did not curate directions.

reaction | equation | compartment | EC | gene rule | PMID
MNXR4653_i: D-Ribulose-5-phosphate 3-epimerase | D-xylulose 5-phosphate(2-) <=> D-ribulose 5-phosphate(2-) | intracellular | 5.1.3.1 | Clos_1436 or MetaCyc_GHBG_1466_MONOMER | -
MNXR5727_i: 2,5-dioxopentanoate:NADP+ 5-oxidoreductase | H2O + NADP(+) + 2,5-dioxopentanoate <=> 2 H(+) + 2-oxoglutarate + NADPH | intracellular | 1.2.1.-, 1.2.1.26, 1.2.1.3 | Clos_0626 | -